monolignol glucosides biosynthesis in Oryza sativa Japonica Group
Subsystem of Os_PlantSeed_SEED_model (rtsantos3/RiceMM), a genome-scale metabolic model of Oryza sativa Japonica Group. It holds 3 reactions.
The model file names no subsystems; reactions are grouped by the subsystem or pathway that their identifiers have in BiGG, VMH, KEGG or MetaCyc, so a group may be only a fragment of its pathway.

- UDP-glucose + Ferulaldehyde ⇌ UDP + 2-methoxy-4-[(1E)-3-oxoprop-1-en-1-yl]phenyl beta-D-glucopyranoside in the cytosol. RXN-91 (EC 2.4.1.-), encoded by unknown gene.
- UDP-glucose + Sinapaldehyde ⇌ UDP + (E)-sinapaldehyde glucopyranoside in the cytosol. RXN-92 (EC 2.4.1.-), encoded by unknown gene.
- UDP-glucose + Dihydroconiferyl alcohol ⇌ UDP + dihydroconiferyl alcohol glucoside in the cytosol. RXN-95 (EC 2.4.1.-), encoded by unknown gene.